Lysine biosynthesis - Staphylococcus aureus subsp. aureus LGA251 (MRSA)
KEGG pathway suf00300
Organism: Staphylococcus aureus subsp. aureus LGA251 (MRSA) (Prokaryotes > Bacteria > Bacilli > Staphylococcus)
The steps and any description are KEGG's general ones. This genome's genes are matched to them by orthology.
Class: Metabolism > Amino acid metabolism

[Lysine biosynthesis, acetyl-DAP pathway, aspartate => lysine (module M00525, partly present)]
Step 1: L-Aspartate => 4-Phospho-L-aspartate. ATP + L-Aspartate <=> ADP + 4-Phospho-L-aspartate (R00480, EC 2.7.2.4). Catalysed by aspartate kinase: SARLGA251_12360, lysC (SARLGA251_13090).
Step 2: 4-Phospho-L-aspartate => L-Aspartate 4-semialdehyde. L-Aspartate 4-semialdehyde + Orthophosphate + NADP+ <=> 4-Phospho-L-aspartate + NADPH + H+ (R02291, EC 1.2.1.11). Catalysed by aspartate-semialdehyde dehydrogenase: asd (SARLGA251_13100).
Step 3: L-Aspartate 4-semialdehyde => (2S,4S)-4-Hydroxy-2,3,4,5-tetrahydrodipicolinate. L-Aspartate 4-semialdehyde + Pyruvate <=> (2S,4S)-4-Hydroxy-2,3,4,5-tetrahydrodipicolinate + H2O (R10147, EC 4.3.3.7). Catalysed by 4-hydroxy-tetrahydrodipicolinate synthase: dapA (SARLGA251_13110).
Step 4: (2S,4S)-4-Hydroxy-2,3,4,5-tetrahydrodipicolinate => 2,3,4,5-Tetrahydrodipicolinate. 2,3,4,5-Tetrahydrodipicolinate + NAD+ + H2O <=> (2S,4S)-4-Hydroxy-2,3,4,5-tetrahydrodipicolinate + NADH + H+ (R04198, EC 1.17.1.8). Catalysed by 4-hydroxy-tetrahydrodipicolinate reductase: dapB (SARLGA251_13120). Alternatively: 2,3,4,5-Tetrahydrodipicolinate + NADP+ + H2O <=> (2S,4S)-4-Hydroxy-2,3,4,5-tetrahydrodipicolinate + NADPH + H+ (R04199, EC 1.17.1.8). Catalysed by 4-hydroxy-tetrahydrodipicolinate reductase: dapB.
Step 5: 2,3,4,5-Tetrahydrodipicolinate => N-Acetyl-L-2-amino-6-oxopimelate. 2,3,4,5-Tetrahydrodipicolinate + Acetyl-CoA + H2O <=> N-Acetyl-L-2-amino-6-oxopimelate + CoA (R04364, EC 2.3.1.89). Catalysed by tetrahydrodipicolinate N-acetyltransferase: dapD (SARLGA251_13130).
Step 6: N-Acetyl-L-2-amino-6-oxopimelate => N6-Acetyl-LL-2,6-diaminoheptanedioate. N6-Acetyl-LL-2,6-diaminoheptanedioate + 2-Oxoglutarate <=> N-Acetyl-L-2-amino-6-oxopimelate + L-Glutamate (R04467, EC 2.6.1.-). Catalysed by aminotransferase: SARLGA251_09640.
Step 7: N6-Acetyl-LL-2,6-diaminoheptanedioate <=> LL-2,6-Diaminoheptanedioate. Reaction R02733. No gene is listed for this step.
Step 8: LL-2,6-Diaminoheptanedioate <=> meso-2,6-Diaminoheptanedioate. Reaction R02735. No gene is listed for this step.
Step 9: meso-2,6-Diaminoheptanedioate => L-Lysine. meso-2,6-Diaminoheptanedioate <=> L-Lysine + CO2 (R00451, EC 4.1.1.20). Catalysed by diaminopimelate decarboxylase: lysA (SARLGA251_13160).

[Further reactions]
- N-Succinyl-LL-2,6-diaminoheptanedioate => LL-2,6-Diaminoheptanedioate. N-Succinyl-LL-2,6-diaminoheptanedioate + H2O <=> Succinate + LL-2,6-Diaminoheptanedioate (R02734, EC 3.5.1.18). Catalysed by succinyl-diaminopimelate desuccinylase: SARLGA251_16410, SARLGA251_18250.
- UDP-N-acetylmuramoyl-L-alanyl-gamma-D-glutamyl-meso-2,6-diaminopimelate => UDP-N-acetylmuramoyl-L-alanyl-D-glutamyl-6-carboxy-L-lysyl-D-alanyl-D-alanine. ATP + UDP-N-acetylmuramoyl-L-alanyl-gamma-D-glutamyl-meso-2,6-diaminopimelate + D-Alanyl-D-alanine <=> ADP + Orthophosphate + UDP-N-acetylmuramoyl-L-alanyl-D-glutamyl-6-carboxy-L-lysyl-D-alanyl-D-alanine (R04617, EC 6.3.2.10). Catalysed by UDP-N-acetylmuramoyl-tripeptide--D-alanyl-D-alanine ligase: SARLGA251_18840.
- L-Homoserine <=> L-Aspartate 4-semialdehyde. L-Homoserine + NAD+ <=> L-Aspartate 4-semialdehyde + NADH + H+ (R01773, EC 1.1.1.3). Catalysed by homoserine dehydrogenase: SARLGA251_12370.
- L-Homoserine <=> L-Aspartate 4-semialdehyde. L-Homoserine + NADP+ <=> L-Aspartate 4-semialdehyde + NADPH + H+ (R01775, EC 1.1.1.3). Catalysed by homoserine dehydrogenase: SARLGA251_12370.
